59505.5 (emmamglass/ProbioticsAndWomensHealth): Valine, leucine and isoleucine degradation
Organism: Actinotignum schaalii
10 reactions and 6 genes.
The model file names no subsystems; reactions are grouped by the subsystem or pathway that their identifiers have in BiGG, VMH, KEGG or MetaCyc, so a group may be only a fragment of its pathway.
The model names genes by KEGG entries, such as asg:FB03_01115. These are probably homologs, not this organism's own genes.

1. Methylmalonate-Semialdehyde Dehydrogenase (Acylating) (rxn35548_c), EC 1.2.1.27
   (2S)-2-methyl-3-oxopropanoate + NAD + CoA ⇌ NADH + CO2 + Propionyl-CoA  (cytosol)
   Genes: asg:FB03_01115

2. Propionyl-Coa Carboxylase (rxn20619_c), EC 6.4.1.3
   ATP + Propionyl-CoA + H2CO3 → D-methylmalonyl-CoA + ADP + Phosphate + H+  (cytosol)
   Genes: asg:FB03_03385 or asg:FB03_03390

3. (S)-3-Hydroxyisobutyryl-CoA hydro-lyase (rxn02949_c), EC 4.2.1.17
   Methacrylyl-CoA + H2O ⇌ (S)-3-Hydroxyisobutyryl-CoA  (cytosol)
   Genes: dex:HWD60_13890

4. Unsaturated Acyl-Coa Hydratase (rxn37861_c), EC 4.2.1.17
   2-methyl-3-hydroxy-butyryl-CoA ⇌ Tiglyl-CoA + H2O  (cytosol)
   Genes: dex:HWD60_13890

5. Isovaleryl-Coa Dehydrogenase (rxn27956_c), EC 1.3.8.4, 1.3.99.10, 1.3.99.3
   Isovaleryl-CoA + FAD ⇌ FADH2 + Dimethylacryloyl-CoA  (cytosol)
   Genes: asg:FB03_05025

6. Enoyl-Coa Hydratase, 3-Hydroxyisovaleryl-Coa Forming (rxn35541_c), EC 4.2.1.17
   Dimethylacryloyl-CoA + H2O ⇌ 3-Hydroxyisovaleryl-CoA  (cytosol)
   Genes: dex:HWD60_13890

7. Valine Transaminase (rxn38055_c), EC 2.6.1.42, 2.6.1.6
   L-Valine + 2-Oxoglutarate ⇌ L-Glutamate + 3-Methyl-2-oxobutanoate  (cytosol)
   Genes: asg:FB03_09030

8. Isoleucine Transaminase (rxn38053_c), EC 2.6.1.42
   L-Isoleucine + 2-Oxoglutarate ⇌ 3MOP + L-Glutamate  (cytosol)
   Genes: asg:FB03_09030

9. BRANCHED-CHAINAMINOTRANSFERLEU-RXN (rxn38054_c), EC 2.6.1.42, 2.6.1.6, 2.6.1.67
   L-Leucine + 2-Oxoglutarate ⇌ 4MOP + L-Glutamate  (cytosol)
   Genes: asg:FB03_09030

10. (S)-3-Hydroxy-3-Methylglutaryl-Coa Hydro-Lyase (Trans-3-Methylglutaconyl-Coa-Forming) (rxn01504_c), EC 4.2.1.18
   HMG-CoA ⇌ 3-Methylglutaconyl-CoA + H2O  (cytosol)

Genes: asg:FB03_01115, dex:HWD60_13890, asg:FB03_05025, asg:FB03_03385, asg:FB03_03390, asg:FB03_09030